2702.332 (emmamglass/bacterialvaginosis_interactions): Glycine, serine and threonine metabolism
Organism: Gardnerella vaginalis
11 reactions and 12 genes.
The model file names no subsystems; reactions are grouped by the subsystem or pathway that their identifiers have in BiGG, VMH, KEGG or MetaCyc, so a group may be only a fragment of its pathway.
The model names genes by KEGG entries, such as gvg:HMPREF0421_20042. These are probably homologs, not this organism's own genes.

reaction | equation | compartment | EC | gene rule | PMID
rxn27724_c: Aspartate Kinase | ATP + L-Aspartate <-> 4-Phospho-L-aspartate + ADP | cytosol | 2.7.2.4 | gvg:HMPREF0421_20042 or blo:BL0493 | -
rxn33374_c: Aspartate-Semialdehyde Dehydrogenase | NADPH + H+ + 4-Phospho-L-aspartate <-> L-Aspartate4-semialdehyde + NADP + Phosphate | cytosol | 1.2.1.11 | gva:HMPREF0424_0130 or kci:CKCE_0405 | -
rxn27933_c: Homoserine Dehydrogenase | NAD + L-Homoserine <-> NADH + H+ + L-Aspartate4-semialdehyde | cytosol | 1.1.1.3 | gva:HMPREF0424_1231 | -
rxn27932_c: Homoserine Dehydrogenase | NADP + L-Homoserine <-> NADPH + H+ + L-Aspartate4-semialdehyde | cytosol | 1.1.1.3 | gva:HMPREF0424_1231 | -
rxn01142_c: Creatine amidinohydrolase | Creatine + H2O -> Urea + Sarcosine | cytosol | 3.5.3.3 | bph:Bphy_6284 | -
rxn30983_c: L-O-Phosphoserine phosphohydrolase | phosphoserine + H2O -> Phosphate + L-Serine | cytosol | 3.1.3.3 | gva:HMPREF0424_0898 | -
rxn38130_c: 5,10-Methylenetetrahydrofolate:glycine hydroxymethyltransferase | L-Serine + Tetrahydrofolate <-> H2O + Glycine + 5-10-Methylenetetrahydrofolate | cytosol | 2.1.2.1 | emt:CPZ25_004365 | -
rxn32961_c: L-Serine Ammonia-Lyase | L-Serine -> NH3 + Pyruvate | cytosol | 4.2.1.13, 4.3.1.17, 4.3.1.19 | gva:HMPREF0424_0569 | -
rxn33994_c: Tryptophan Synthase | L-Serine + Indoleglycerol phosphate <-> H2O + L-Tryptophan + Glyceraldehyde3-phosphate | cytosol | 4.2.1.20 | gva:HMPREF0424_1349 | -
rxn38153_c: ATP:L-homoserine O-phosphotransferase | ATP + L-Homoserine -> ADP + H+ + O-Phospho-L-homoserine | cytosol | 2.7.1.39 | gva:HMPREF0424_1230 | -
rxn31088_c: O-Phospho-L-homoserine phospho-lyase (adding water) | O-Phospho-L-homoserine + H2O -> L-Threonine + Phosphate | cytosol | 4.2.3.1, 4.2.99.2 | gva:HMPREF0424_1019 | -

Genes: emt:CPZ25_004365, gva:HMPREF0424_0569, gva:HMPREF0424_1349, gvg:HMPREF0421_20042, blo:BL0493, bph:Bphy_6284, gva:HMPREF0424_0898, gva:HMPREF0424_1019, gva:HMPREF0424_0130, kci:CKCE_0405, gva:HMPREF0424_1230, gva:HMPREF0424_1231